One subsystem of 242231.10 (emmamglass/PATHGENN), a genome-scale metabolic model of Neisseria gonorrhoeae FA 1090: 3 reactions and 1 gene.
The model file names no subsystems; reactions are grouped by the subsystem or pathway that their identifiers have in BiGG, VMH, KEGG or MetaCyc, so a group may be only a fragment of its pathway.

reaction | equation | compartment | EC | gene rule | PMID
(-)-Limonene,NADPH:oxygen oxidoreductase (6-hydroxylating) | Limonene + NADPH + O2 + H+ → (-)-trans-Carveol + H2O + NADP | cytosol | 1.14.13.48 | ag:AAC25032 | -
Carveol Dehydrogenase | NADP + (-)-trans-Carveol ⇌ Carvol + NADPH + H+ | cytosol | 1.1.1.243 | ag:AAC25032 | -
(-)-Limonene,NADPH:oxygen oxidoreductase (7-hydroxylating) | NADPH + O2 + H+ + Limonene → Perillyl alcohol + H2O + NADP | cytosol | 1.14.13.49 | ag:AAC25032 | -

Subsystem: Monoterpenoid biosynthesis